L_lactis_NZ9000 (DriesClose/Validation-PaRMMoSaHN): ammonia assimilation cycle III
Organism: an organism or community that the file does not name
5 reactions and 3 genes.

1. D-Glutamine amidohydrolase, EC 3.5.1.38, 3.5.1.2
   H2O + D-Glutamine => NH3 + D-Glutamate  (cytosol)
   Genes: KDHFCO_05095 and KDHFCO_06765
   KEGG R01579; MetaNetX MNXR107063

2. glutamine synthetase, putative, EC 6.3.1.2
   ATP + NH3 + Undecaprenyl-diphospho-N-acetylmuramoyl-(N-acetylglucosamine)-L-alanyl-D-glutamyl-L-lysyl-D-alanyl-D-alanine => Phosphate + H+ + ADP + Undecaprenyl-diphospho-N-acetylmuramoyl-(N-acetylglucosamine)-L-alanyl-D-glutaminyl-L-lysyl-D-alanyl-D-alanine  (cytosol)
   Genes: KDHFCO_12920

3. glutamine synthetase, putative, EC 6.3.1.2
   ATP + NH3 + Undecaprenyl-diphospho-N-acetylmuramoyl--N-acetylglucosamine-L-ala-D-glu-meso-2-6-diaminopimeloyl-D-ala-D-ala => Phosphate + H+ + ADP + Undecaprenyl-diphospho-N-acetylmuramoyl-(N-acetylglucosamine)-L-alanyl-D-glutaminyl-meso-2,6-diaminopimeloyl-D-alanyl-D-alanine  (cytosol)
   Genes: KDHFCO_12920

4. L-Glutamate:ammonia ligase (ADP-forming), EC 6.3.1.2
   ATP + L-Glutamate + NH3 => Phosphate + H+ + ADP + L-Glutamine  (cytosol)
   Genes: KDHFCO_12920
   KEGG R00253; MetaNetX MNXR100024

5. L-Glutamine amidohydrolase, EC 3.5.1.38, 3.5.1.2
   H2O + L-Glutamine => L-Glutamate + NH3  (cytosol)
   Genes: KDHFCO_05095 and KDHFCO_06765
   KEGG R00256; MetaNetX MNXR100030

Genes: KDHFCO_12920, KDHFCO_05095, KDHFCO_06765